Pathway: Fatty acid metabolism - Bacteroides sp. CACC 737
KEGG pathway bace01212
Organism: Bacteroides sp. CACC 737 (Prokaryotes > Bacteria > Bacteroidota > Bacteroides)
Derived from the reference map by orthology, which does not show that the pathway is active here.
Only part of this genome's gene assignments is listed here.
Class: Pathway map

[Reactions]
- Acetyl-[acyl-carrier protein] + Malonyl-[acyl-carrier protein] => Acetoacetyl-[acp]. Acetyl-[acyl-carrier protein] + Malonyl-[acyl-carrier protein] <=> Acetoacetyl-[acp] + CO2 + Acyl-carrier protein (R04355, EC 2.3.1.179). Catalysed by 3-oxoacyl-[acyl-carrier-protein] synthase II: fabF (H1A11_16470).
- Butyryl-[acp] + Malonyl-[acyl-carrier protein] => 3-Oxohexanoyl-[acp]. Butyryl-[acp] + Malonyl-[acyl-carrier protein] <=> 3-Oxohexanoyl-[acp] + CO2 + Acyl-carrier protein (R04952, EC 2.3.1.179). Catalysed by 3-oxoacyl-[acyl-carrier-protein] synthase II: fabF.
- Hexanoyl-[acp] + Malonyl-[acyl-carrier protein] => 3-Oxooctanoyl-[acp]. Hexanoyl-[acp] + Malonyl-[acyl-carrier protein] <=> 3-Oxooctanoyl-[acp] + CO2 + Acyl-carrier protein (R04957, EC 2.3.1.179). Catalysed by 3-oxoacyl-[acyl-carrier-protein] synthase II: fabF.
- Octanoyl-[acp] + Malonyl-[acyl-carrier protein] => 3-Oxodecanoyl-[acp]. Octanoyl-[acp] + Malonyl-[acyl-carrier protein] <=> 3-Oxodecanoyl-[acp] + CO2 + Acyl-carrier protein (R04960, EC 2.3.1.179). Catalysed by 3-oxoacyl-[acyl-carrier-protein] synthase II: fabF.
- Decanoyl-[acp] + Malonyl-[acyl-carrier protein] => 3-Oxododecanoyl-[acp]. Decanoyl-[acp] + Malonyl-[acyl-carrier protein] <=> 3-Oxododecanoyl-[acp] + CO2 + Acyl-carrier protein (R04963, EC 2.3.1.179). Catalysed by 3-oxoacyl-[acyl-carrier-protein] synthase II: fabF.
- Dodecanoyl-[acyl-carrier protein] + Malonyl-[acyl-carrier protein] => 3-Oxotetradecanoyl-[acp]. Dodecanoyl-[acyl-carrier protein] + Malonyl-[acyl-carrier protein] <=> 3-Oxotetradecanoyl-[acp] + CO2 + Acyl-carrier protein (R04726, EC 2.3.1.179). Catalysed by 3-oxoacyl-[acyl-carrier-protein] synthase II: fabF.
- Tetradecanoyl-[acp] + Malonyl-[acyl-carrier protein] => 3-Oxohexadecanoyl-[acp]. Tetradecanoyl-[acp] + Malonyl-[acyl-carrier protein] <=> 3-Oxohexadecanoyl-[acp] + CO2 + Acyl-carrier protein (R04968, EC 2.3.1.179). Catalysed by 3-oxoacyl-[acyl-carrier-protein] synthase II: fabF.
- Acetyl-CoA => Malonyl-CoA. ATP + Acetyl-CoA + HCO3- <=> ADP + Orthophosphate + Malonyl-CoA (R00742, EC 6.4.1.2). Catalysed by acetyl-CoA carboxylase, biotin carboxylase subunit: accC (H1A11_06005).
- Malonyl-CoA => Malonyl-[acyl-carrier protein]. Malonyl-CoA + Acyl-carrier protein <=> CoA + Malonyl-[acyl-carrier protein] (R01626, EC 2.3.1.39). Catalysed by [acyl-carrier-protein] S-malonyltransferase: fabD (H1A11_06605).
- Hexadecanoyl-[acp] => 3-Oxostearoyl-[acp]. Hexadecanoyl-[acp] + Malonyl-[acyl-carrier protein] <=> 3-Oxostearoyl-[acp] + Acyl-carrier protein + CO2 (R07762, EC 2.3.1.179). Catalysed by 3-oxoacyl-[acyl-carrier-protein] synthase II: fabF.

[Modules complete in this genome]
- Fatty acid biosynthesis, elongation (M00083)
